Purine metabolism in Renibacterium salmoninarum (strain ATCC 33209 / DSM 20767 / JCM 11484 / NBRC 15589 / NCIMB 2235)
Subsystem of Path2Models BMID000000142039, a genome-scale metabolic model of Renibacterium salmoninarum (strain ATCC 33209 / DSM 20767 / JCM 11484 / NBRC 15589 / NCIMB 2235). It holds 79 reactions and 115 genes.
The model assigns no subsystems; reactions are grouped by the KEGG pathway of their KEGG reaction, so a group may be only a fragment of its pathway. Arrows are two-way because the pipeline did not curate directions.

reaction | equation | compartment | EC | gene rule | PMID
MNXR4545_i: ATP:pyruvate 2-O-phosphotransferase | pyruvate + ATP ⇌ H(+) + ADP + phosphoenolpyruvate | intracellular | 2.7.1.40 | RSal33209_2327 or RSal33209_3255 or MetaCyc_GHX1_2327_MONOMER | -
MNXR59149_i: GTP:pyruvate 2-O-phosphotransferase | H(+) + pyruvate + GTP ⇌ H(+) + GDP(2-) + phosphoenolpyruvate | intracellular | 2.7.1.40 | RSal33209_2327 or RSal33209_3255 | -
MNXR55888_i: 2'-Deoxyguanosine 5'-diphosphate:oxidized-thioredoxin 2'-oxidoreductase | thioredoxin + GDP(2-) ⇌ thioredoxin disulfide + H2O + dGDP | intracellular | 1.17.4.1 | RSal33209_3483 or RSal33209_3484 | -
MNXR55214_i: ATP:dGMP phosphotransferase | dGDP + ADP ⇌ ATP + dGMP(2-) | intracellular | 2.7.4.12, 2.7.4.8 | RSal33209_1959 | -
MNXR3894_i: 2'-Deoxyguanosine 5'-triphosphate diphosphohydrolase | H2O + dGTP(3-) ⇌ H(+) + diphosphate(3-) + dGMP(2-) | intracellular | 3.5.4.25, 3.6.1.-, 3.6.1.19, 3.6.1.23, 3.6.1.55, 3.6.1.56 | RSal33209_0328 or RSal33209_1474 | -
MNXR55597_i: 5-phosphoribosylamine:diphosphate phospho-alpha-D-ribosyltransferase (glutamate-amidating) | H2O + L-glutamine zwitterion + 5-phosphoribosyl diphosphate ⇌ diphosphate(3-) + 5-phosphonato-D-ribosylaminium(1-) + L-glutamate | intracellular | 2.4.2.14 | RSal33209_1862 or MetaCyc_GHX1_1639_MONOMER or MetaCyc_GHX1_1862_MONOMER | -
MNXR32727_i: Xanthosine-5'-phosphate:L-glutamine amido-ligase (AMP-forming) | H2O + 5'-xanthylate(2-) + ATP + L-glutamine zwitterion ⇌ 2 H(+) + diphosphate(3-) + GMP(3-) + AMP + L-glutamate | intracellular | 6.3.4.1, 6.3.5.2 | RSal33209_1755 or MetaCyc_GHX1_600_MONOMER or MetaCyc_GHX1_2003_MONOMER or MetaCyc_GHX1_1672_MONOMER or MetaCyc_GHX1_1755_MONOMER | -
MNXR55855_i: 5'-Phosphoribosylformylglycinamide:L-glutamine amido-ligase (ADP-forming) | H2O + ATP + L-glutamine zwitterion + N(2)-formyl-N(1)-(5-phospho-D-ribosyl)glycinamide(2-) ⇌ H(+) + 2-(Formamido)-N1-(5-prime-phosphoribosyl)acetamidine + ADP + L-glutamate + phosphate | intracellular | 6.3.5.3 | RSal33209_3374 or RSal33209_3375 or RSal33209_3376 or MetaCyc_GHX1_3374_MONOMER or MetaCyc_GHX1_3375_MONOMER or MetaCyc_GHX1_3376_MONOMER | -
MNXR55853_i: 2-(Formamido)-N1-(5-phosphoribosyl)acetamidine cyclo-ligase (ADP-forming) | H(+) + ATP + 2-(Formamido)-N1-(5-prime-phosphoribosyl)acetamidine ⇌ H(+) + 5-amino-1-(5-phosphonato-D-ribosyl)imidazol-3-ium + ADP + phosphate | intracellular | 6.3.3.1 | RSal33209_1863 or MetaCyc_GHX1_1863_MONOMER | -
MNXR590_i: 5-amino-1-(5-phospho-D-ribosyl)imidazole:carbon-dioxide ligase (ADP-forming) | 2 H(+) + 5-carboxylatoamino-1-(5-O-phosphonato-D-ribosyl)imidazole(3-) + ADP + phosphate ⇌ ATP + 5-amino-1-(5-phosphonato-D-ribosyl)imidazol-3-ium + bicarbonate | intracellular | 6.3.4.18 | RSal33209_3023 or MetaCyc_GHX1_3023_MONOMER | -
MNXR592_i: 1-(5-phospho-D-ribosyl)-5-amino-4-imidazolecarboxylate carboxy-lyase | 2 H(+) + 5-amino-1-(5-phosphonato-D-ribosyl)imidazole-4-carboxylate ⇌ CO(2) + 5-amino-1-(5-phosphonato-D-ribosyl)imidazol-3-ium | intracellular | 4.1.1.21 | MetaCyc_GHX1_3023_MONOMER or MetaCyc_GHX1_3024_MONOMER | -
MNXR1064_i: ATP:carbamate phosphotransferase | 2 H(+) + carbamoyl phosphate(2-) + ADP ⇌ CO(2) + NH4(+) + ATP | intracellular | 2.7.2.2 | - | -
MNXR1403_i: Deoxyadenosine aminohydrolase | H(+) + H2O + 2'-deoxyadenosine ⇌ NH4(+) + 2'-deoxyinosine | intracellular | 3.5.4.17, 3.5.4.4 | RSal33209_0327 or MetaCyc_GHX1_327_MONOMER | -
MNXR4527_i: Deoxyinosine:orthophosphate ribosyltransferase | hypoxanthine + 2-deoxy-alpha-D-ribose 1-phosphate(2-) ⇌ phosphate + 2'-deoxyinosine | intracellular | 2.4.2.1, 2.4.2.4 | RSal33209_2964 | -
MNXR466_i: Adenosine aminohydrolase | H(+) + H2O + adenosine ⇌ NH4(+) + inosine | intracellular | 3.5.4.4 | RSal33209_0327 or MetaCyc_GHX1_327_MONOMER | -
MNXR4526_i: inosine:phosphate alpha-D-ribosyltransferase | hypoxanthine + alpha-D-ribose 1-phosphate(2-) ⇌ inosine + phosphate | intracellular | 2.4.2.1, 2.4.2.15, 2.4.2.44 | RSal33209_2964 | -
MNXR56144_i: Inosine ribohydrolase | H2O + inosine ⇌ hypoxanthine + beta-D-ribose | intracellular | 3.2.2.1, 3.2.2.2, 3.2.2.8 | RSal33209_3202 | -
MNXR56080_i: Adenosine ribohydrolase | H2O + adenosine ⇌ adenine + beta-D-ribose | intracellular | 3.2.2.1, 3.2.2.7, 3.2.2.8 | RSal33209_3202 or RSal33209_2964 | -
MNXR56161_i: Guanosine ribohydrolase | H2O + guanosine ⇌ guanine + beta-D-ribose | intracellular | 3.2.2.1, 3.2.2.2, 3.2.2.8 | RSal33209_3202 | -
MNXR56361_i: Xanthosine ribohydrolase | H2O + xanthosine ⇌ 9H-xanthine + beta-D-ribose | intracellular | 3.2.2.1 | RSal33209_3202 | -
MNXR4528_i: Xanthosine:orthophosphate ribosyltransferase | 9H-xanthine + alpha-D-ribose 1-phosphate(2-) ⇌ xanthosine + phosphate | intracellular | 2.4.2.-, 2.4.2.1 | RSal33209_2964 or MetaCyc_GHX1_2964_MONOMER | -
MNXR3872_i: Xanthosine 5'-phosphate phosphohydrolase | H2O + 5'-xanthylate(2-) ⇌ xanthosine + phosphate | intracellular | 3.1.3.5 | - | -
MNXR56050_i: XMP:pyrophosphate phosphoribosyltransferase | 9H-xanthine + 5-phosphoribosyl diphosphate ⇌ diphosphate(3-) + 5'-xanthylate(2-) | intracellular | 2.4.2.22, 2.4.2.8 | RSal33209_3219 | -
MNXR485_i: ATP diphosphate-lyase (cyclizing; 3',5'-cyclic-AMP-forming) | ATP ⇌ diphosphate(3-) + 3',5'-cyclic AMP(1-) | intracellular | 4.6.1.1 | RSal33209_2948 or MetaCyc_GHX1_2948_MONOMER | -
MNXR59150_i: ATP:polynucleotide adenylyltransferase | ATP + A 3'-phosphopolynucleotide ⇌ diphosphate(3-) + A 3'-phosphopolynucleotide | intracellular | 2.7.7.19, 2.7.7.48, 2.7.7.6 | RSal33209_1958 or RSal33209_2117 or RSal33209_2185 or RSal33209_2186 | -
MNXR59152_i: polyribonucleotide:phosphate adenylyltransferase | A 3'-phosphopolynucleotide + phosphate ⇌ A 3'-phosphopolynucleotide + ADP | intracellular | 2.7.7.8 | RSal33209_0672 | -
MNXR59154_i: polyribonucleotide:phosphate guanylyltransferase | A 3'-phosphopolynucleotide + phosphate ⇌ GDP(2-) + A 3'-phosphopolynucleotide | intracellular | 2.7.7.8 | RSal33209_0672 | -
MNXR59156_i: GTP:RNA guanylyltransferase (DNA-directed) | A 3'-phosphopolynucleotide + GTP ⇌ diphosphate(3-) + A 3'-phosphopolynucleotide | intracellular | 2.7.7.48, 2.7.7.6 | RSal33209_1958 or RSal33209_2117 or RSal33209_2185 or RSal33209_2186 | -
MNXR14582_i: Deoxyadenosine 5'-triphosphate:DNA deoxynucleotidyltransferase (DNA-directed) | diphosphate(3-) + DNA ⇌ dATP + DNA | intracellular | 2.7.7.7 | RSal33209_0002 or RSal33209_0397 or RSal33209_1232 or RSal33209_1484 or RSal33209_1936 or RSal33209_2302 or RSal33209_2481 or RSal33209_2757 or RSal33209_2758 or RSal33209_3356 | -
MNXR55765_i: ATP:dADP phosphotransferase | ATP + dADP ⇌ dATP + ADP | intracellular | 2.7.4.6 | RSal33209_3255 or RSal33209_2327 or MetaCyc_GHX1_3255_MONOMER | -
MNXR59224_i: dATP:pyruvate 2-O-phosphotransferase | pyruvate + dATP ⇌ H(+) + dADP + phosphoenolpyruvate | intracellular | 2.7.1.40 | RSal33209_2327 or RSal33209_3255 | -
MNXR55886_i: 2'-Deoxyadenosine 5'-diphosphate:oxidized-thioredoxin 2'-oxidoreductase | thioredoxin + ADP ⇌ thioredoxin disulfide + H2O + dADP | intracellular | 1.17.4.1 | RSal33209_3483 or RSal33209_3484 or MetaCyc_GHX1_3483_MONOMER or MetaCyc_GHX1_3484_MONOMER | -
MNXR55198_i: ATP:dAMP phosphotransferase | dADP + ADP ⇌ ATP + dAMP | intracellular | 2.7.4.11, 2.7.4.3 | RSal33209_2143 | -
MNXR59293_i: dGTP:pyruvate 2-O-phosphotransferase | pyruvate + dGTP(3-) ⇌ H(+) + dGDP + phosphoenolpyruvate | intracellular | 2.7.1.40 | RSal33209_2327 or RSal33209_3255 | -
MNXR55762_i: ATP:dGDP phosphotransferase | H(+) + ATP + dGDP ⇌ dGTP(3-) + ADP | intracellular | 2.7.4.6 | RSal33209_3255 or RSal33209_2327 or MetaCyc_GHX1_3255_MONOMER | -
MNXR14583_i: Deoxyguanosine 5'-triphosphate:DNA deoxynucleotidyltransferase (DNA-directed) | diphosphate(3-) + DNA ⇌ dGTP(3-) + DNA | intracellular | 2.7.7.7 | RSal33209_0002 or RSal33209_0397 or RSal33209_1232 or RSal33209_1484 or RSal33209_1936 or RSal33209_2302 or RSal33209_2481 or RSal33209_2757 or RSal33209_2758 or RSal33209_3356 | -
MNXR3905_i: dGTP triphosphohydrolase | H2O + dGTP(3-) ⇌ H(+) + triphosphate(4-) + 2'-deoxyguanosine | intracellular | 3.1.5.1 | RSal33209_2907 or MetaCyc_GHX1_2907_MONOMER | -
MNXR4525_i: Deoxyguanosine:orthophosphate ribosyltransferase | guanine + 2-deoxy-alpha-D-ribose 1-phosphate(2-) ⇌ 2'-deoxyguanosine + phosphate | intracellular | 2.4.2.1, 2.4.2.4 | RSal33209_2964 | -
MNXR54984_i: AMP:diphosphate phospho-D-ribosyltransferase | adenine + 5-phosphoribosyl diphosphate ⇌ diphosphate(3-) + AMP | intracellular | 2.4.2.7, 2.4.2.8 | RSal33209_0800 or MetaCyc_GHX1_800_MONOMER | -
MNXR2788_i: Xanthosine-5'-phosphate:ammonia ligase (AMP-forming) | 2 H(+) + diphosphate(3-) + GMP(3-) + AMP ⇌ NH4(+) + 5'-xanthylate(2-) + ATP | intracellular | 6.3.4.1, 6.3.5.2 | RSal33209_1755 or MetaCyc_GHX1_1755_MONOMER | -
MNXR2787_i: inosine-5'-phosphate:NADP+ oxidoreductase (aminating) | 2 H(+) + GMP(3-) + NADPH ⇌ IMP(2-) + NH4(+) + NADP(+) | intracellular | 1.6.6.8, 1.7.1.7 | MetaCyc_GHX1_1764_MONOMER | -
MNXR54990_i: IMP:L-aspartate ligase (GDP-forming) | H(+) + IMP(2-) + L-aspartate(1-) + GTP ⇌ 2 H(+) + GDP(2-) + N(6)-(1,2-dicarboxylatoethyl)-AMP(4-) + phosphate | intracellular | 6.3.4.4 | RSal33209_3390 or MetaCyc_GHX1_3390_MONOMER | -
MNXR514_i: N6-(1,2-dicarboxyethyl)AMP AMP-lyase (fumarate-forming) | AMP + fumarate(2-) ⇌ N(6)-(1,2-dicarboxylatoethyl)-AMP(4-) | intracellular | 4.3.2.2 | RSal33209_0629 or MetaCyc_GHX1_629_MONOMER | -
MNXR55568_i: ATP:GMP phosphotransferase | H(+) + GMP(3-) + ATP ⇌ GDP(2-) + ADP | intracellular | 2.7.4.8 | RSal33209_1959 or MetaCyc_GHX1_1959_MONOMER | -
MNXR55757_i: ATP:GDP phosphotransferase | H(+) + GTP + ADP ⇌ ATP + GDP(2-) | intracellular | 2.7.4.6, 2.7.4.8 | RSal33209_3255 or RSal33209_2327 or MetaCyc_GHX1_3255_MONOMER | -
MNXR55786_i: GTP phosphohydrolase | H(+) + H2O + GTP ⇌ H(+) + GDP(2-) + phosphate | intracellular | 3.6.1.15, 3.6.1.3, 3.6.1.5, 3.6.5.-, 3.6.5.1, 3.6.5.2, 3.6.5.3, 3.6.5.4, 3.6.5.5, 3.6.5.6, 3.6.5.n1 | MetaCyc_GHX1_618_MONOMER or MetaCyc_GHX1_619_MONOMER or MetaCyc_GHX1_1142_MONOMER or MetaCyc_GHX1_1143_MONOMER or MetaCyc_GHX1_1381_MONOMER or MetaCyc_GHX1_3247_MONOMER | -
MNXR55843_i: guanosine-3',5'-bis(diphosphate) 3'-diphosphohydrolase | H(+) + guanosine 3',5'-bis(diphosphate) + H2O ⇌ diphosphate(3-) + GDP(2-) | intracellular | 3.1.7.2 | MetaCyc_GHX1_1995_MONOMER | -
MNXR55640_i: IMP:diphosphate phospho-D-ribosyltransferase | hypoxanthine + 5-phosphoribosyl diphosphate ⇌ diphosphate(3-) + IMP(2-) | intracellular | 2.4.2.8 | RSal33209_3219 or MetaCyc_GHX1_3219_MONOMER | -
MNXR3100_i: IMP:NAD+ oxidoreductase | H(+) + NADH(2-) + 5'-xanthylate(2-) ⇌ IMP(2-) + H2O + NAD(+) | intracellular | 1.1.1.205 | RSal33209_1394 or RSal33209_1764 or RSal33209_1765 or MetaCyc_GHX1_1394_MONOMER or MetaCyc_GHX1_1765_MONOMER | -
MNXR3904_i: Inosine 5'-triphosphate pyrophosphohydrolase | H2O + ITP(3-) ⇌ H(+) + diphosphate(3-) + IMP(2-) | intracellular | 3.6.1.-, 3.6.1.19, 3.6.1.8 | RSal33209_0328 or RSal33209_1474 | -
MNXR3099_i: IMP 1,2-hydrolase (decyclizing) | IMP(2-) + H2O ⇌ 5-formamido-1-(5-phospho-D-ribosyl)imidazole-4-carboxamide(2-) | intracellular | 2.1.2.3, 3.5.4.10 | RSal33209_0241 or MetaCyc_GHX1_241_MONOMER | -
MNXR588_i: 10-Formyltetrahydrofolate:5'-phosphoribosyl-5-amino-4-imidazolecarboxamide formyltransferase | 10-formyltetrahydrofolate(2-) + 5-amino-1-(5-phospho-D-ribosyl)imidazole-4-carboxamide(2-) ⇌ 5-formamido-1-(5-phospho-D-ribosyl)imidazole-4-carboxamide(2-) + (6S)-5,6,7,8-tetrahydrofolate | intracellular | 2.1.2.3 | RSal33209_0241 or RSal33209_0228 or RSal33209_1710 or MetaCyc_GHX1_241_MONOMER | -
MNXR589_i: 5-formaminoimidazole-4-carboxamide-1-beta-D-ribofuranosyl 5'-monophosphate synthetase | ATP + 5-amino-1-(5-phospho-D-ribosyl)imidazole-4-carboxamide(2-) + formate ⇌ 5-formamido-1-(5-phospho-D-ribosyl)imidazole-4-carboxamide(2-) + ADP + phosphate | intracellular | 6.3.4.- | RSal33209_0241 | -
MNXR2551_i: 10-Formyltetrahydrofolate:5'-phosphoribosylglycinamide formyltransferase | H(+) + N(2)-formyl-N(1)-(5-phospho-D-ribosyl)glycinamide(2-) + (6S)-5,6,7,8-tetrahydrofolate ⇌ 10-formyltetrahydrofolate(2-) + N(1)-(5-phospho-D-ribosyl)glycinamide(1-) | intracellular | 2.1.2.2 | RSal33209_0228 or RSal33209_0241 or RSal33209_1710 or MetaCyc_GHX1_228_MONOMER | -
MNXR4421_i: 5-Phospho-D-ribosylamine:glycine ligase (ADP-forming) | H(+) + N(1)-(5-phospho-D-ribosyl)glycinamide(1-) + ADP + phosphate ⇌ glycine + ATP + 5-phosphonato-D-ribosylaminium(1-) | intracellular | 6.3.4.13 | RSal33209_1858 or MetaCyc_GHX1_1858_MONOMER | -
MNXR56494_i: 5'-Inosinate phosphoribohydrolase | hypoxanthine + D-ribose 5-phosphate ⇌ IMP(2-) + H2O | intracellular | 3.2.2.12 | RSal33209_3219 | -
MNXR55611_i: GMP:diphosphate 5-phospho-alpha-D-ribosyltransferase | guanine + 5-phosphoribosyl diphosphate ⇌ diphosphate(3-) + GMP(3-) | intracellular | 2.4.2.22, 2.4.2.7, 2.4.2.8 | RSal33209_3219 or RSal33209_0800 or MetaCyc_GHX1_3219_MONOMER | -
MNXR3897_i: GTP diphosphohydrolase (diphosphate-forming) | H2O + GTP ⇌ H(+) + diphosphate(3-) + GMP(3-) | intracellular | 3.5.4.25, 3.6.1.19, 3.6.1.55, 3.6.1.8, 3.6.1.9 | RSal33209_0328 or RSal33209_1474 | -
MNXR4764_i: ATP:sulfate adenylyltransferase | H(+) + ATP + sulfate ⇌ diphosphate(3-) + adenosine 5'-phosphosulfate | intracellular | 2.7.7.4 | RSal33209_2616 or RSal33209_2617 or RSal33209_2618 or MetaCyc_GHX1_2616_MONOMER or MetaCyc_GHX1_2617_MONOMER or MetaCyc_GHX1_2618_MONOMER | -
MNXR513_i: ATP:adenylylsulfate 3'-phosphotransferase | H(+) + 3'-phosphoadenosine-5'-phosphosulfate + ADP ⇌ adenosine 5'-phosphosulfate + ATP | intracellular | 2.7.1.25 | MetaCyc_GHX1_2616_MONOMER | -
MNXR3896_i: XTP pyrophosphohydrolase | H(+) + diphosphate(3-) + 5'-xanthylate(2-) ⇌ XTP(3-) + H2O | intracellular | 3.6.1.-, 3.6.1.19 | RSal33209_0328 or RSal33209_1474 or MetaCyc_GHX1_1474_MONOMER | -
MNXR55792_i: 2'-Deoxyinosine-5'-triphosphate pyrophosphohydrolase | dITP + H2O ⇌ H(+) + diphosphate(3-) + dIMP | intracellular | 3.6.1.-, 3.6.1.19 | RSal33209_0328 or RSal33209_1474 | -
MNXR2843_i: GTP diphosphate-lyase (cyclizing; 3',5'-cyclic-GMP-forming) | diphosphate(3-) + 3',5'-cyclic GMP(1-) ⇌ GTP | intracellular | 4.6.1.1, 4.6.1.2 | RSal33209_2948 | -
MNXR54985_i: 1-(5'-Phosphoribosyl)-5-amino-4-imidazolecarboxamide:pyrophosphate phosphoribosyltransferase | 5-phosphoribosyl diphosphate + 5-amino-4-imidazolecarboxyamide ⇌ diphosphate(3-) + 5-amino-1-(5-phospho-D-ribosyl)imidazole-4-carboxamide(2-) | intracellular | 2.4.2.7 | RSal33209_0800 | -
MNXR515_i: 1-(5'-Phosphoribosyl)-5-amino-4-(N-succinocarboxamide)-imidazole AMP-lyase | (2S)-2-[5-amino-1-(5-O-phosphonato-beta-D-ribosyl)imidazole-4-carboxamido]succinate ⇌ 5-amino-1-(5-phospho-D-ribosyl)imidazole-4-carboxamide(2-) + fumarate(2-) | intracellular | 4.3.2.2 | RSal33209_0629 or MetaCyc_GHX1_629_MONOMER | -
MNXR4524_i: guanosine:phosphate alpha-D-ribosyltransferase | guanine + alpha-D-ribose 1-phosphate(2-) ⇌ guanosine + phosphate | intracellular | 2.4.2.1, 2.4.2.15 | RSal33209_2964 or MetaCyc_GHX1_2964_MONOMER | -
MNXR4522_i: Adenosine:phosphate alpha-D-ribosyltransferase | adenosine + phosphate ⇌ adenine + alpha-D-ribose 1-phosphate(2-) | intracellular | 2.4.2.1, 2.4.2.28 | RSal33209_2964 or RSal33209_3202 | -
MNXR4523_i: Deoxyadenosine:orthophosphate ribosyltransferase | adenine + 2-deoxy-alpha-D-ribose 1-phosphate(2-) ⇌ 2'-deoxyadenosine + phosphate | intracellular | 2.4.2.1, 2.4.2.4 | RSal33209_2964 | -
MNXR55861_i: ATP:D-ribose-5-phosphate diphosphotransferase | H(+) + AMP + 5-phosphoribosyl diphosphate ⇌ ATP + D-ribose 5-phosphate | intracellular | 2.7.6.1 | RSal33209_2987 or MetaCyc_GHX1_2987_MONOMER | -
MNXR54983_i: ADP-ribose ribophosphohydrolase | H2O + ADP-D-ribose ⇌ 2 H(+) + AMP + D-ribose 5-phosphate | intracellular | 3.6.1.-, 3.6.1.13, 3.6.1.21, 3.6.1.53 | RSal33209_0816 or MetaCyc_GHX1_1516_MONOMER or MetaCyc_GHX1_816_MONOMER | -
MNXR4425_i: 1-(5-Phosphoribosyl)-5-amino-4-carboxyimidazole:L-aspartate ligase (ADP-forming) | H(+) + (2S)-2-[5-amino-1-(5-O-phosphonato-beta-D-ribosyl)imidazole-4-carboxamido]succinate + ADP + phosphate ⇌ ATP + L-aspartate(1-) + 5-amino-1-(5-phosphonato-D-ribosyl)imidazole-4-carboxylate | intracellular | 6.3.2.6 | RSal33209_1857 or MetaCyc_GHX1_1857_MONOMER | -
MNXR591_i: 5-carboxyamino-1-(5-phospho-D-ribosyl)imidazole carboxymutase | 5-amino-1-(5-phosphonato-D-ribosyl)imidazole-4-carboxylate ⇌ 5-carboxylatoamino-1-(5-O-phosphonato-D-ribosyl)imidazole(3-) | intracellular | 5.4.99.18 | RSal33209_3024 | -
MNXR883_i: ATP:ADP phosphatransferase | ATP + ADP ⇌ ATP + ADP | intracellular | 2.4.2.12, 2.7.4.6, 3.6.4.10 | RSal33209_3255 or RSal33209_2327 | -
MNXR479_i: ATP:AMP phosphotransferase | AMP + ATP ⇌ 2 ADP | intracellular | 2.7.4.3 | RSal33209_2143 or MetaCyc_GHX1_2143_MONOMER | -
MNXR55766_i: ATP:IDP phosphotransferase | H(+) + ATP + IDP ⇌ ITP(3-) + ADP | intracellular | 2.7.4.6 | RSal33209_3255 | -
MNXR55609_i: guanosine 3'-diphosphate 5'-triphosphate 5'-phosphohydrolase | 2 H(+) + guanosine 3',5'-bis(diphosphate) + phosphate ⇌ H(+) + guanosine 3'-diphosphate 5'-triphosphate + H2O | intracellular | 3.6.1.11, 3.6.1.40 | RSal33209_0335 or RSal33209_2729 | -
MNXR55610_i: ATP:GTP 3'-diphosphotransferase | H(+) + AMP + guanosine 3'-diphosphate 5'-triphosphate ⇌ ATP + GTP | intracellular | 2.7.6.5 | RSal33209_1995 or MetaCyc_GHX1_103_MONOMER or MetaCyc_GHX1_1995_MONOMER | -
MNXR55758_i: ATP:dIDP phosphotransferase | dIDP + ATP ⇌ dITP + ADP | intracellular | 2.7.4.6 | RSal33209_3255 | -
MNXR892_i: ATP phosphohydrolase | H2O + ATP ⇌ H(+) + ADP + phosphate | intracellular | 3.6.3.6 | MetaCyc_GHX1_349_MONOMER or MetaCyc_GHX1_487_MONOMER or MetaCyc_GHX1_488_MONOMER or MetaCyc_GHX1_489_MONOMER or MetaCyc_GHX1_491_MONOMER or MetaCyc_GHX1_1754_MONOMER or MetaCyc_GHX1_1238_MONOMER or MetaCyc_GHX1_1465_MONOMER or MetaCyc_GHX1_1139_MONOMER or MetaCyc_GHX1_2803_MONOMER or MetaCyc_GHX1_2804_MONOMER | -

Genes: RSal33209_2327, RSal33209_3255, MetaCyc_GHX1_2327_MONOMER, RSal33209_2987, MetaCyc_GHX1_2987_MONOMER, RSal33209_3483, RSal33209_3484, RSal33209_1862, MetaCyc_GHX1_1639_MONOMER, MetaCyc_GHX1_1862_MONOMER, RSal33209_1858, MetaCyc_GHX1_1858_MONOMER, RSal33209_0228, RSal33209_0241, RSal33209_1710, MetaCyc_GHX1_228_MONOMER, RSal33209_1863, MetaCyc_GHX1_1863_MONOMER, MetaCyc_GHX1_241_MONOMER, RSal33209_0629, MetaCyc_GHX1_629_MONOMER, RSal33209_1857, MetaCyc_GHX1_1857_MONOMER, RSal33209_0672, RSal33209_2948, MetaCyc_GHX1_2948_MONOMER, RSal33209_1958, RSal33209_2117, RSal33209_2185, RSal33209_2186, RSal33209_0002, RSal33209_0397, RSal33209_1232, RSal33209_1484, RSal33209_1936, RSal33209_2302, RSal33209_2481, RSal33209_2757, RSal33209_2758, RSal33209_3356, MetaCyc_GHX1_3255_MONOMER, MetaCyc_GHX1_3483_MONOMER, MetaCyc_GHX1_3484_MONOMER, RSal33209_2143, MetaCyc_GHX1_2143_MONOMER, RSal33209_3390, MetaCyc_GHX1_3390_MONOMER, RSal33209_0800, MetaCyc_GHX1_800_MONOMER, RSal33209_0327, MetaCyc_GHX1_327_MONOMER, RSal33209_2964, MetaCyc_GHX1_2964_MONOMER, RSal33209_3202, RSal33209_1394, RSal33209_1764, RSal33209_1765, MetaCyc_GHX1_1394_MONOMER, MetaCyc_GHX1_1765_MONOMER, RSal33209_1755, MetaCyc_GHX1_1755_MONOMER, MetaCyc_GHX1_600_MONOMER, MetaCyc_GHX1_2003_MONOMER, MetaCyc_GHX1_1672_MONOMER, RSal33209_3219, MetaCyc_GHX1_3219_MONOMER, RSal33209_1959, MetaCyc_GHX1_1959_MONOMER, RSal33209_0335, RSal33209_2729, RSal33209_1995, MetaCyc_GHX1_103_MONOMER, MetaCyc_GHX1_1995_MONOMER, RSal33209_2616, RSal33209_2617, RSal33209_2618, MetaCyc_GHX1_2616_MONOMER, MetaCyc_GHX1_2617_MONOMER, MetaCyc_GHX1_2618_MONOMER, RSal33209_3374, RSal33209_3375, RSal33209_3376, MetaCyc_GHX1_3374_MONOMER, MetaCyc_GHX1_3375_MONOMER, MetaCyc_GHX1_3376_MONOMER, RSal33209_0328, RSal33209_1474, MetaCyc_GHX1_1474_MONOMER, RSal33209_2907, MetaCyc_GHX1_2907_MONOMER, RSal33209_0816, MetaCyc_GHX1_1516_MONOMER, MetaCyc_GHX1_816_MONOMER, RSal33209_3023, MetaCyc_GHX1_3023_MONOMER, RSal33209_3024, MetaCyc_GHX1_618_MONOMER, MetaCyc_GHX1_619_MONOMER, MetaCyc_GHX1_1142_MONOMER, MetaCyc_GHX1_1143_MONOMER, MetaCyc_GHX1_1381_MONOMER, MetaCyc_GHX1_3247_MONOMER, MetaCyc_GHX1_1764_MONOMER, MetaCyc_GHX1_349_MONOMER, MetaCyc_GHX1_487_MONOMER, MetaCyc_GHX1_488_MONOMER, MetaCyc_GHX1_489_MONOMER, MetaCyc_GHX1_491_MONOMER, MetaCyc_GHX1_1754_MONOMER, MetaCyc_GHX1_1238_MONOMER, MetaCyc_GHX1_1465_MONOMER, MetaCyc_GHX1_1139_MONOMER, MetaCyc_GHX1_2803_MONOMER, MetaCyc_GHX1_2804_MONOMER, MetaCyc_GHX1_3024_MONOMER